One subsystem of Lactobacillus pontis DSM 8475 (Tjmoutinho/Lactobacillus), a genome-scale metabolic model of Limosilactobacillus pontis DSM 8475: 4 reactions and 4 genes.
The model file names no subsystems; reactions are grouped by the subsystem or pathway that their identifiers have in BiGG, VMH, KEGG or MetaCyc, so a group may be only a fragment of its pathway.

1. 3alpha,7alpha,12alpha-trihydroxy-5beta-cholanoyl-CoA:propanoyl-CoA C-acyltransferase, EC 2.3.1.176
   Propionyl-CoA + Choloyl-CoA ⇌ CoA + 3alpha,7alpha,12alpha-Trihydroxy-5beta-24-oxocholestanoyl-CoA  (cytosol)
   Genes: 1423794_._3_._peg_._1158

2. 3alpha,7alpha,12alpha,24-tetrahydroxy-5beta-cholestanoyl-CoA:NAD+ oxidoreductase, EC 1.1.1.35
   NAD + 3alpha,7alpha,12alpha,24-Tetrahydroxy-5beta-cholestanoyl-CoA ⇌ NADH + H+ + 3alpha,7alpha,12alpha-Trihydroxy-5beta-24-oxocholestanoyl-CoA  (cytosol)
   Genes: 1423794_._3_._peg_._1334 or 1423794_._3_._peg_._1335 or 1423794_._3_._peg_._949

3. 3alpha,7alpha,24-trihydroxy-5beta-cholestanoyl-CoA:NAD+ oxidoreductase, EC 1.1.1.35
   NAD + 3alpha,7alpha,24-Trihydroxy-5beta-cholestanoyl-CoA ⇌ NADH + H+ + 3alpha,7alpha-Dihydroxy-5beta-24-oxocholestanoyl-CoA  (cytosol)
   Genes: 1423794_._3_._peg_._1334 or 1423794_._3_._peg_._1335 or 1423794_._3_._peg_._949

4. Propanoyl-CoA:acetyl-CoA C-acyltransferase, EC 2.3.1.176
   Propionyl-CoA + Chenodeoxycholoyl-CoA ⇌ CoA + 3alpha,7alpha-Dihydroxy-5beta-24-oxocholestanoyl-CoA  (cytosol)
   Genes: 1423794_._3_._peg_._1158

Genes: 1423794_._3_._peg_._1158, 1423794_._3_._peg_._1334, 1423794_._3_._peg_._1335, 1423794_._3_._peg_._949

Subsystem: Primary bile acid biosynthesis